One subsystem of Balneolota (hariszaf/metabolic_toy_model), a genome-scale metabolic model of an organism or community that the file does not name: 9 reactions and 14 genes.
The model file names no subsystems; reactions are grouped by the subsystem or pathway that their identifiers have in BiGG, VMH, KEGG or MetaCyc, so a group may be only a fragment of its pathway.

- D-Galactonate => H2O + 2-Dehydro-3-deoxy-D-galactonate in the cytosol. D-Galactonate hydro-lyase (EC 4.2.1.6), encoded by ENSB:FjGaGkY6MD1xK4M.
- ATP + 2-Dehydro-3-deoxy-D-galactonate => ADP + H+ + 2-Dehydro-3-deoxy-D-galactonate 6-phosphate in the cytosol. ATP:2-dehydro-3-deoxy-galactonokinase (EC 2.7.1.178, 2.7.1.58), encoded by ENSB:xX03NV6gGL1rWrh.
- UDP-glucose <=> UDP-galactose in the cytosol. UDPglucose 4-epimerase (EC 5.1.3.2), encoded by ENSB:wlYBrguoe9PfO06 or ENSB:otES0AAg_nS6VEM or ENSB:Sp51KilTyfBMhfu.
- UDP-glucose + D-Galactose 1-phosphate <=> UDP-galactose + Glucose-1-phosphate in the cytosol. UDPglucose:alpha-D-galactose-1-phosphate uridylyltransferase (EC 2.7.7.12), encoded by ENSB:slxAsWrBu5oZnbF.
- NAD + Galactitol 1-phosphate <=> NADH + H+ + D-Tagatose 6-phosphate in the cytosol. Galactitol-1-phosphate:NAD oxidoreductase (EC 1.1.1.-, 1.1.1.251), encoded by ENSB:Kl0Vp5KF5C5bdfJ.
- ATP + D-Tagatose 6-phosphate => ADP + H+ + D-Tagatose 1,6-biphosphate in the cytosol. ATP:D-tagatose-6-phosphate 1-phosphotransferase (EC 2.7.1.11, 2.7.1.144, 2.7.1.56), encoded by ENSB:CaQOBC4sxoQ4Jbq or ENSB:ePl-Asa7OgfCCvz or ENSB:9292PbhkEHaJFSg or ENSB:sY1gHF6fVyECxTs.
- H2O + N-Acetyl-D-galactosamine 6-phosphate <=> Acetate + D-Galactosamine 6-phosphate in the cytosol. N-Acetyl-D-galactosamine 6-phosphate amidohydrolase (EC 3.5.1.25), encoded by ENSB:kl__IIqJA7S-WG- or ENSB:zZZfada08eHzyJd.
- ATP + Galactose => ADP + H+ + D-Galactose 1-phosphate in the cytosol. ATP:D-galactose 1-phosphotransferase (EC 2.7.1.6), encoded by ENSB:9E6YBwm_cVuB51q.
- UTP + D-Galactose 1-phosphate => PPi + UDP-galactose in the cytosol. UTP:alpha-D-galactose-1-phosphate uridylyltransferase (EC 2.7.7.10), encoded by ENSB:slxAsWrBu5oZnbF.

Subsystem: Galactose metabolism